A KEGG organism pathway
Organism: Rhizobium leguminosarum bv. trifolii WSM1689 (Prokaryotes > Bacteria > Alphaproteobacteria > Rhizobium)
Derived from the reference map by orthology, which does not show that the pathway is active here.

## Reactions
* Catechol => 2-Hydroxymuconate semialdehyde. Catechol + Oxygen <=> 2-Hydroxymuconate semialdehyde (R00816, EC 1.13.11.2). Catalysed by catechol 2,3-dioxygenase: RLEG3_15355.
* 2-Hydroxymuconate <=> gamma-Oxalocrotonate (R03966, EC 5.3.2.6). Catalysed by 4-oxalocrotonate tautomerase: RLEG3_03720, RLEG3_05540.
* 4-Methylcatechol => 2-Hydroxy-5-methyl-cis,cis-muconic semialdehyde. 4-Methylcatechol + Oxygen <=> 2-Hydroxy-5-methyl-cis,cis-muconic semialdehyde (R05295, EC 1.13.11.2). Catalysed by catechol 2,3-dioxygenase: RLEG3_15355.
* 2-Hydroxy-5-methyl-cis,cis-muconate <=> 2-Oxo-5-methyl-cis-muconate (R05389, EC 5.3.2.6). Catalysed by 4-oxalocrotonate tautomerase: RLEG3_03720, RLEG3_05540.
* trans-Cinnamate => cis-3-(3-Carboxyethenyl)-3,5-cyclohexadiene-1,2-diol. trans-Cinnamate + Oxygen + NADH + H+ <=> cis-3-(3-Carboxyethenyl)-3,5-cyclohexadiene-1,2-diol + NAD+ (R06783, EC 1.14.12.19). Catalysed by 3-phenylpropionate/trans-cinnamate dioxygenase ferredoxin reductase component: RLEG3_05700, RLEG3_16060, RLEG3_23680; 3-phenylpropionate/trans-cinnamate dioxygenase ferredoxin component: RLEG3_05705, RLEG3_23670.
* 4-Methylbenzyl alcohol => p-Tolualdehyde. 4-Methylbenzyl alcohol + NAD+ <=> p-Tolualdehyde + NADH + H+ (R05282, EC 1.1.1.90). Catalysed by aryl-alcohol dehydrogenase: RLEG3_07855.
* 2-Methylbenzyl alcohol => 2-Methylbenzaldehyde. 2-Methylbenzyl alcohol + NAD+ <=> 2-Methylbenzaldehyde + NADH + H+ (R05348, EC 1.1.1.90). Catalysed by aryl-alcohol dehydrogenase: RLEG3_07855.
* 3-Methylbenzyl alcohol => 3-Methylbenzaldehyde. 3-Methylbenzyl alcohol + NAD+ <=> 3-Methylbenzaldehyde + NADH + H+ (R05347, EC 1.1.1.90). Catalysed by aryl-alcohol dehydrogenase: RLEG3_07855.
* 2-Oxo-2,3-dihydrofuran-5-acetate => 3-Oxoadipate. 2-Oxo-2,3-dihydrofuran-5-acetate + H2O <=> 3-Oxoadipate (R02991, EC 3.1.1.24). Catalysed by 3-oxoadipate enol-lactonase: RLEG3_06175.
* Benzyl alcohol => Benzaldehyde. Benzyl alcohol + NAD+ <=> Benzaldehyde + NADH + H+ (R01763, EC 1.1.1.90). Catalysed by aryl-alcohol dehydrogenase: RLEG3_07855.
* 3,4-Dihydroxybenzoate => 3-Carboxy-cis,cis-muconate. 3,4-Dihydroxybenzoate + Oxygen <=> 3-Carboxy-cis,cis-muconate (R01631, EC 1.13.11.3). Catalysed by protocatechuate 3,4-dioxygenase, alpha subunit: RLEG3_06160; protocatechuate 3,4-dioxygenase, beta subunit: RLEG3_06165.
* 3-Carboxy-cis,cis-muconate => 2-Carboxy-2,5-dihydro-5-oxofuran-2-acetate. 2-Carboxy-2,5-dihydro-5-oxofuran-2-acetate <=> 3-Carboxy-cis,cis-muconate (R03307, EC 5.5.1.2). Catalysed by 3-carboxy-cis,cis-muconate cycloisomerase: RLEG3_06155.
* 2-Carboxy-2,5-dihydro-5-oxofuran-2-acetate => 2-Oxo-2,3-dihydrofuran-5-acetate. 2-Carboxy-2,5-dihydro-5-oxofuran-2-acetate <=> 2-Oxo-2,3-dihydrofuran-5-acetate + CO2 (R03470, EC 4.1.1.44). Catalysed by 4-carboxymuconolactone decarboxylase: RLEG3_00480, RLEG3_06170, RLEG3_19960.
* 4-Hydroxybenzoate => 3,4-Dihydroxybenzoate. 4-Hydroxybenzoate + Oxygen + NADPH + H+ <=> 3,4-Dihydroxybenzoate + NADP+ + H2O (R01298, EC 1.14.13.2). Catalysed by p-hydroxybenzoate 3-monooxygenase: RLEG3_28410.
* 2,3-Dihydroxytoluene => 2-Hydroxy-6-keto-2,4-heptadienoate. 2,3-Dihydroxytoluene + Oxygen <=> 2-Hydroxy-6-keto-2,4-heptadienoate (R04089, EC 1.13.11.2). Catalysed by catechol 2,3-dioxygenase: RLEG3_15355.
* epsilon-Caprolactone => 6-Hydroxyhexanoic acid. epsilon-Caprolactone + H2O <=> 6-Hydroxyhexanoic acid (R03751, EC 3.1.1.17, 3.1.1.83). Catalysed by gluconolactonase: RLEG3_02150, RLEG3_06935, RLEG3_29905; epsilon-lactone hydrolase: RLEG3_17755.
* 3-Vinylcatechol => 2-Hydroxy-6-oxoocta-2,4,7-trienoate. 3-Vinylcatechol + Oxygen <=> 2-Hydroxy-6-oxoocta-2,4,7-trienoate (R05404, EC 1.13.11.2). Catalysed by catechol 2,3-dioxygenase: RLEG3_15355.
* 2-Chloromaleylacetate => 2-Maleylacetate. 2-Chloromaleylacetate + NADH <=> 2-Maleylacetate + NAD+ + Cl- (R05355, EC 1.3.1.32). Catalysed by maleylacetate reductase: RLEG3_03185, RLEG3_09690.
* (4R,7R)-4-Isopropenyl-7-methyl-2-oxo-oxepanone => (3R)-6-Hydroxy-3-isopropenyl-heptanoate. (4R,7R)-4-Isopropenyl-7-methyl-2-oxo-oxepanone + H2O <=> (3R)-6-Hydroxy-3-isopropenyl-heptanoate (R06390, EC 3.1.1.83). Catalysed by epsilon-lactone hydrolase: RLEG3_17755.
* Phenylpropanoate => cis-3-(Carboxy-ethyl)-3,5-cyclo-hexadiene-1,2-diol. Phenylpropanoate + Oxygen + NADH + H+ <=> cis-3-(Carboxy-ethyl)-3,5-cyclo-hexadiene-1,2-diol + NAD+ (R06782, EC 1.14.12.19). Catalysed by 3-phenylpropionate/trans-cinnamate dioxygenase ferredoxin reductase component: RLEG3_05700, RLEG3_16060, RLEG3_23680; 3-phenylpropionate/trans-cinnamate dioxygenase ferredoxin component: RLEG3_05705, RLEG3_23670.
* 1-Hydroxymethylnaphthalene => 1-Naphthaldehyde. 1-Hydroxymethylnaphthalene + NAD+ <=> 1-Naphthaldehyde + NADH + H+ (R06917, EC 1.1.1.1). Catalysed by S-(hydroxymethyl)glutathione dehydrogenase / alcohol dehydrogenase: RLEG3_07950.
* (2-Naphthyl)methanol => 2-Naphthaldehyde. (2-Naphthyl)methanol + NAD+ <=> 2-Naphthaldehyde + NADH + H+ (R06927, EC 1.1.1.1). Catalysed by S-(hydroxymethyl)glutathione dehydrogenase / alcohol dehydrogenase: RLEG3_07950.
* 2-Bromomaleylacetate => 2-Maleylacetate. 2-Bromomaleylacetate + NADH + H+ <=> 2-Maleylacetate + NAD+ + Bromide (R07781, EC 1.3.1.32). Catalysed by maleylacetate reductase: RLEG3_03185, RLEG3_09690.

The pathway described above: Degradation of aromatic compounds - Rhizobium leguminosarum bv. trifolii WSM1689
KEGG pathway rlb01220
Class: Pathway map
